Pentose phosphate pathway in Bacillus subtilis subsp. subtilis str. 168
Subsystem of pl2_transposed_filled_constrained (YahyaFarooqi/AntiGEM), a genome-scale metabolic model of Bacillus subtilis subsp. subtilis str. 168. It holds 5 reactions and 4 genes.
The model file names no subsystems; reactions are grouped by the subsystem or pathway that their identifiers have in BiGG, VMH, KEGG or MetaCyc, so a group may be only a fragment of its pathway.

1. Ribose-5-phosphate isomerase (RPI), EC 5.3.1.6
   Alpha-D-Ribose 5-phosphate <=> D-Ribulose 5-phosphate  (cytosol)
   Genes: rpiB

2. Ribulose 5-phosphate 3-epimerase (RPE), EC 5.1.3.1
   D-Ribulose 5-phosphate <=> D-Xylulose 5-phosphate  (cytosol)
   Genes: rpe

3. Transketolase (TKT1), EC 2.2.1.1
   Alpha-D-Ribose 5-phosphate + D-Xylulose 5-phosphate <=> Glyceraldehyde 3-phosphate + Sedoheptulose 7-phosphate  (cytosol)
   Genes: tktA

4. Transaldolase (TALA), EC 2.2.1.2
   Glyceraldehyde 3-phosphate + Sedoheptulose 7-phosphate <=> D-Erythrose 4-phosphate + D-Fructose 6-phosphate  (cytosol)
   Genes: tal

5. Transketolase (TKT2), EC 2.2.1.1
   D-Erythrose 4-phosphate + D-Xylulose 5-phosphate <=> D-Fructose 6-phosphate + Glyceraldehyde 3-phosphate  (cytosol)
   Genes: tktA